One subsystem of KBase model GCF_001013905.1, a genome-scale metabolic model of Streptomyces leeuwenhoekii: 3 reactions and 4 genes.
The model file names no subsystems; reactions are grouped by the subsystem or pathway that their identifiers have in BiGG, VMH, KEGG or MetaCyc, so a group may be only a fragment of its pathway.

- ATP + Acetate <-> ADP + Acetylphosphate in the cytosol. ATP:acetate phosphotransferase (EC 2.7.2.1, 2.7.2.15), encoded by ABM27_RS12330.
- Phosphate + Acetyl-CoA <-> CoA + Acetylphosphate in the cytosol. acetyl-CoA:phosphate acetyltransferase (EC 2.3.1.8), encoded by ABM27_RS12325.
- O2 + 2-Oxoglutarate + Taurine -> CO2 + Succinate + Sulfite + Aminoacetaldehyde in the cytosol. Taurine, 2-oxoglutarate:O2 oxidoreductase (sulfite-forming) (EC 1.14.11.17), encoded by ABM27_RS33860 and ABM27_RS05120.

Genes: ABM27_RS12330, ABM27_RS12325, ABM27_RS33860, ABM27_RS05120

Subsystem: Taurine and hypotaurine metabolism